One subsystem of SRR9222496.asm1 (Gibbons-Lab/2021_microbiome_course_data), a genome-scale metabolic model of an organism or community that the file does not name: 49 reactions and 13 genes.
The model file names no subsystems; reactions are grouped by the subsystem or pathway that their identifiers have in BiGG, VMH, KEGG or MetaCyc, so a group may be only a fragment of its pathway.

reaction | equation | compartment | EC | gene rule | PMID
Acyl-CoA dehydrogenase (hexanoyl-CoA) | FAD + Hexanoyl-CoA (n-C6:0CoA) <=> FADH2 + Trans-Hex-2-enoyl-CoA | cytosol | 1.3.99.3 | k141_54_122 | -
3-hydroxyacyl-CoA dehydratase (3-hydroxyhexanoyl-CoA) | (S)-3-Hydroxyhexanoyl-CoA <=> H2O + Trans-Hex-2-enoyl-CoA | cytosol | 4.2.1.17, 4.2.1.74 | k141_54_123 or k141_89_74 | -
Acyl-CoA dehydrogenase (octanoyl-CoA) | FAD + Octanoyl-CoA (n-C8:0CoA) <=> FADH2 + Trans-Oct-2-enoyl-CoA | cytosol | 1.3.3.6, 1.3.8.7, 1.3.8.8, 1.3.99.-, 1.3.99.3 | k141_54_122 | -
3-hydroxyacyl-CoA dehydratase (3-hydroxyoctanoyl-CoA) | (S)-3-Hydroxyoctanoyl-CoA <=> H2O + Trans-Oct-2-enoyl-CoA | cytosol | 4.2.1.17, 4.2.1.74 | k141_54_123 or k141_89_74 | -
Acyl-CoA dehydrogenase (decanoyl-CoA) | Decanoyl-CoA (n-C10:0CoA) + FAD <=> Trans-Dec-2-enoyl-CoA + FADH2 | cytosol | 1.3.99.3 | k141_54_122 | -
3-hydroxyacyl-CoA dehydratase (3-hydroxydecanoyl-CoA) | (S)-3-Hydroxydecanoyl-CoA <=> Trans-Dec-2-enoyl-CoA + H2O | cytosol | 4.2.1.17, 4.2.1.74 | k141_54_123 or k141_89_74 | -
Acyl-CoA dehydrogenase (dodecanoyl-CoA) | Dodecanoyl-CoA (n-C12:0CoA) + FAD <=> Trans-Dodec-2-enoyl-CoA + FADH2 | cytosol | 1.3.3.6, 1.3.8.7, 1.3.8.8, 1.3.99.-, 1.3.99.3 | k141_54_122 | -
3-hydroxyacyl-CoA dehydratase (3-hydroxydodecanoyl-CoA) | (S)-3-Hydroxydodecanoyl-CoA <=> Trans-Dodec-2-enoyl-CoA + H2O | cytosol | 4.2.1.17, 4.2.1.74 | k141_54_123 or k141_89_74 | -
Acyl-CoA dehydrogenase (tetradecanoyl-CoA) | FAD + Tetradecanoyl-CoA (n-C14:0CoA) <=> FADH2 + Trans-Tetradec-2-enoyl-CoA | cytosol | 1.3.3.6, 1.3.8.7, 1.3.8.8, 1.3.8.9, 1.3.99.-, 1.3.99.3 | k141_54_122 | -
3-cis-2-trans-enoyl-CoA isomerase | Tetradecenoyl-CoA (n-C14:1CoA) <=> Trans-Tetradec-2-enoyl-CoA | cytosol | 5.3.3.8 | k141_89_74 | -
3-hydroxyacyl-CoA dehydratase (3-hydroxytetradecanoyl-CoA) | (S)-3-Hydroxytetradecanoyl-CoA <=> H2O + Trans-Tetradec-2-enoyl-CoA | cytosol | 4.2.1.17, 4.2.1.74 | k141_54_123 or k141_89_74 | -
Acyl-CoA dehydrogenase (octadecanoyl-CoA) | FAD + Stearoyl-CoA (n-C18:0CoA) <=> FADH2 + Trans-Octadec-2-enoyl-CoA | cytosol | - | k141_54_122 | -
3-cis-2-trans-enoyl-CoA isomerase | Octadecenoyl-CoA (n-C18:1CoA) <=> Trans-Octadec-2-enoyl-CoA | cytosol | 5.3.3.8 | k141_89_74 | -
3-hydroxyacyl-CoA dehydratase (3-hydroxyoctadecanoyl-CoA) | (S)-3-Hydroxyoctadecanoyl-CoA <=> H2O + Trans-Octadec-2-enoyl-CoA | cytosol | 4.2.1.134, 4.2.1.17 | k141_54_123 or k141_89_74 | -
3-cis-2-trans-enoyl-CoA isomerase | Hexadecenoyl-CoA (n-C16:1CoA) <=> Trans-Hexadec-2-enoyl-CoA | cytosol | 5.3.3.8 | k141_89_74 | -
Acyl-CoA dehydrogenase (hexadecanoyl-CoA) | FAD + Palmitoyl-CoA (n-C16:0CoA) <=> FADH2 + Trans-Hexadec-2-enoyl-CoA | cytosol | 1.3.3.6, 1.3.8.7, 1.3.8.8, 1.3.8.9, 1.3.99.-, 1.3.99.3 | k141_54_122 | -
3-hydroxyacyl-CoA dehydratase (3-hydroxyhexadecanoyl-CoA) | (S)-3-Hydroxyhexadecanoyl-CoA <=> H2O + Trans-Hexadec-2-enoyl-CoA | cytosol | 4.2.1.17, 4.2.1.74 | k141_54_123 or k141_89_74 | -
Acetyl-CoA C-acetyltransferase | 2 Acetyl-CoA <=> Acetoacetyl-CoA + CoA | cytosol | 2.3.1.9 | k141_54_124 | -
3-hydroxyacyl-CoA dehydrogenase (acetoacetyl-CoA) | Acetoacetyl-CoA + H+ + NADH <=> (S)-3-Hydroxybutanoyl-CoA + NAD+ | cytosol | 1.1.1.35 | k141_54_106 or k141_54_123 | -
3-hydroxyacyl-CoA dehydratase (3-hydroxybutanoyl-CoA) | (S)-3-Hydroxybutanoyl-CoA <=> Crotonoyl-CoA + H2O | cytosol | 4.2.1.150, 4.2.1.17, 4.2.1.55 | k141_54_123 or k141_89_74 | -
Acyl-CoA dehydrogenase (butanoyl-CoA) | Crotonoyl-CoA + FADH2 => Butanoyl-CoA + FAD | cytosol | - | k141_54_120 or k141_54_121 or k141_54_122 | -
Acetyl-CoA C-acyltransferase (butanoyl-CoA) (r) | Acetyl-CoA + Butanoyl-CoA <=> 3-Oxohexanoyl-CoA + CoA | cytosol | 2.3.1.16, 2.3.1.9 | k141_54_124 | -
3-hydroxyacyl-CoA dehydrogenase (3-oxohexanoyl-CoA) | 3-Oxohexanoyl-CoA + H+ + NADH <=> (S)-3-Hydroxyhexanoyl-CoA + NAD+ | cytosol | 1.1.1.211, 1.1.1.35 | k141_54_123 | -
3-hydroxyacyl-CoA dehydrogenase (3-oxohexanoyl-CoA) | (S)-3-Hydroxyhexanoyl-CoA + NAD+ => 3-Oxohexanoyl-CoA + H+ + NADH | cytosol | 1.1.1.211, 1.1.1.35 | k141_54_123 | -
Acyl-CoA dehydrogenase (butanoyl-CoA) | Butanoyl-CoA + FAD => Crotonoyl-CoA + FADH2 | cytosol | 1.3.3.6, 1.3.8.1, 1.3.8.7, 1.3.99.-, 1.3.99.3 | k141_54_122 | -
3-hydroxyacyl-CoA dehydrogenase (acetoacetyl-CoA) | (S)-3-Hydroxybutanoyl-CoA + NAD+ => Acetoacetyl-CoA + H+ + NADH | cytosol | 1.1.1.35 | k141_54_123 | -
Acetyl-CoA C-acyltransferase (hexanoyl-CoA) (r) | Acetyl-CoA + Hexanoyl-CoA (n-C6:0CoA) <=> 3-Oxooctanoyl-CoA + CoA | cytosol | 2.3.1.9 | k141_54_124 | -
3-hydroxyacyl-CoA dehydrogenase (3-oxooctanoyl-CoA) | 3-Oxooctanoyl-CoA + H+ + NADH <=> (S)-3-Hydroxyoctanoyl-CoA + NAD+ | cytosol | 1.1.1.211, 1.1.1.35 | k141_54_123 | -
3-hydroxyacyl-CoA dehydrogenase (3-oxooctanoyl-CoA) | (S)-3-Hydroxyoctanoyl-CoA + NAD+ => 3-Oxooctanoyl-CoA + H+ + NADH | cytosol | 1.1.1.211, 1.1.1.35 | k141_54_123 | -
Acetyl-CoA C-acyltransferase (octanoyl-CoA) (r) | Acetyl-CoA + Octanoyl-CoA (n-C8:0CoA) <=> 3-Oxodecanoyl-CoA + CoA | cytosol | 2.3.1.16, 2.3.1.9 | k141_54_124 | -
3-hydroxyacyl-CoA dehydrogenase (3-oxodecanoyl-CoA) | 3-Oxodecanoyl-CoA + H+ + NADH <=> (S)-3-Hydroxydecanoyl-CoA + NAD+ | cytosol | 1.1.1.211, 1.1.1.35 | k141_54_123 | -
3-hydroxyacyl-CoA dehydrogenase (3-oxodecanoyl-CoA) | (S)-3-Hydroxydecanoyl-CoA + NAD+ => 3-Oxodecanoyl-CoA + H+ + NADH | cytosol | 1.1.1.211, 1.1.1.35 | k141_54_123 | -
Acetyl-CoA C-acyltransferase (decanoyl-CoA) (r) | Acetyl-CoA + Decanoyl-CoA (n-C10:0CoA) <=> 3-Oxododecanoyl-CoA + CoA | cytosol | 2.3.1.9 | k141_54_124 | -
3-hydroxyacyl-CoA dehydrogenase (3-oxododecanoyl-CoA) | 3-Oxododecanoyl-CoA + H+ + NADH <=> (S)-3-Hydroxydodecanoyl-CoA + NAD+ | cytosol | 1.1.1.211, 1.1.1.35 | k141_54_123 | -
3-hydroxyacyl-CoA dehydrogenase (3-oxododecanoyl-CoA) | (S)-3-Hydroxydodecanoyl-CoA + NAD+ => 3-Oxododecanoyl-CoA + H+ + NADH | cytosol | 1.1.1.211, 1.1.1.35 | k141_54_123 | -
Acetyl-CoA C-acyltransferase (dodecanoyl-CoA) (r) | Acetyl-CoA + Dodecanoyl-CoA (n-C12:0CoA) <=> 3-Oxotetradecanoyl-CoA + CoA | cytosol | 2.3.1.16, 2.3.1.9 | k141_54_124 | -
3-hydroxyacyl-CoA dehydrogenase (3-oxotetradecanoyl-CoA) | 3-Oxotetradecanoyl-CoA + H+ + NADH <=> (S)-3-Hydroxytetradecanoyl-CoA + NAD+ | cytosol | 1.1.1.211, 1.1.1.35 | k141_54_123 | -
3-hydroxyacyl-CoA dehydrogenase (3-oxotetradecanoyl-CoA) | (S)-3-Hydroxytetradecanoyl-CoA + NAD+ => 3-Oxotetradecanoyl-CoA + H+ + NADH | cytosol | 1.1.1.211, 1.1.1.35 | k141_54_123 | -
Acetyl-CoA C-acyltransferase (tetradecanoyl-CoA) (r) | Acetyl-CoA + Tetradecanoyl-CoA (n-C14:0CoA) <=> 3-Oxohexadecanoyl-CoA + CoA | cytosol | 2.3.1.155, 2.3.1.16, 2.3.1.9 | k141_54_124 | -
3-hydroxyacyl-CoA dehydrogenase (3-oxohexadecanoyl-CoA) | 3-Oxohexadecanoyl-CoA + H+ + NADH <=> (S)-3-Hydroxyhexadecanoyl-CoA + NAD+ | cytosol | 1.1.1.211, 1.1.1.35 | k141_54_123 | -
3-hydroxyacyl-CoA dehydrogenase (3-oxohexadecanoyl-CoA) | (S)-3-Hydroxyhexadecanoyl-CoA + NAD+ => 3-Oxohexadecanoyl-CoA + H+ + NADH | cytosol | 1.1.1.211, 1.1.1.35 | k141_54_123 | -
Acetyl-CoA acyltransferase (hexadecanoyl-CoA), (r) | 3-Oxooctadecanoyl-CoA + CoA <=> Acetyl-CoA + Palmitoyl-CoA (n-C16:0CoA) | cytosol | - | k141_54_124 | -
Acetyl-CoA carboxylase | Acetyl-CoA + ATP + Bicarbonate => ADP + H+ + Malonyl CoA + Phosphate | cytosol | 6.4.1.2 | k141_173_80 or k141_93_58 or (k141_159_17 and k141_93_58) or (k141_173_82 and k141_93_58) | -
Malonyl-CoA-ACP transacylase | Acyl carrier protein + Malonyl CoA <=> CoA + Malonyl-[acyl-carrier protein] | cytosol | 2.3.1.-, 2.3.1.0, 2.3.1.39, 2.3.1.85, 2.3.1.86 | k141_93_54 or (k141_33_32 and k141_93_54) | -
Acetyl-CoA C-acyltransferase (3-oxovaleryl-CoA) | Acetyl-CoA + Propanoyl-CoA <=> 3-Ocopentanoyl-CoA + CoA | cytosol | - | k141_54_124 | -
3-hydroxyacyl-CoA dehydrogenase (3-hydroxyacyl-CoA dehydrogenase (3-oxovaleryl-CoA)) | 3-Ocopentanoyl-CoA + H+ + NADH <=> 3-Hydroxypentoyl-CoA + NAD+ | cytosol | - | k141_54_123 | -
3-hydroxyacyl-CoA dehydratase (3-hydroxypentanoyl-CoA) | 3-Hydroxypentoyl-CoA <=> H2O + Pent-2-enoyl-CoA | cytosol | - | k141_89_74 | -
3-hydroxyacyl-CoA dehydrogenase (3-oxooctadecanoyl-CoA), peroxisomal | 3-Oxooctadecanoyl-CoA + H+ + NADH <=> (S)-3-Hydroxyoctadecanoyl-CoA + NAD+ | cytosol | 1.1.1.35 | k141_54_123 | -
3-hydroxyacyl-CoA dehydrogenase (3-oxooctadecanoyl-CoA) | (S)-3-Hydroxyoctadecanoyl-CoA + NAD+ => 3-Oxooctadecanoyl-CoA + H+ + NADH | cytosol | 1.1.1.35 | k141_54_123 or k141_89_74 | -

Subsystem: Membrane Lipid Metabolism